One subsystem of KBase model GCF_000500935.1, a genome-scale metabolic model of Spiroplasma apis B31: 3 reactions.
The model file names no subsystems; reactions are grouped by the subsystem or pathway that their identifiers have in BiGG, VMH, KEGG or MetaCyc, so a group may be only a fragment of its pathway.

reaction | equation | compartment | EC | gene rule | PMID
(R)-2,3-Dihydroxy-3-methylpentanoate hydro-lyase | 2,3-Dihydroxy-3-methylvalerate → H2O + 3MOP | cytosol | 4.2.1.9 | - | -
L-Isoleucine:NAD+ oxidoreductase(deaminating) | NADH + NH3 + H+ + 3MOP → H2O + NAD + L-Isoleucine | cytosol | 1.4.1.9 | - | -
acetyl-CoA:3-methyl-2-oxobutanoate C-acetyltransferase (thioester-hydrolysing, carboxymethyl-forming) | H2O + Acetyl-CoA + 3-Methyl-2-oxobutanoate → CoA + H+ + 2-Isopropylmalate | cytosol | 2.3.3.13, 4.1.3.12 | - | -

Subsystem: Valine, leucine and isoleucine biosynthesis